META-1 (Salb-GEM): stachyose degradation
Organism: Streptomyces albus J1074
3 reactions and 3 genes.

reaction | equation | compartment | EC | gene rule | PMID
GLUC1PURIDYLTRANS-RXN: UTP-glucose-1-phosphate uridylyltransferase;UTP--glucose-1-phosphate uridylyltransferase;UDP-glucose pyrophosphorylase;UTPmdashglucose-1-phosphate uridylyltransferase;UTP:glucose-1-phosphate uridylyltransferase;UDP-galactose/glucose pyrophosphorylase;UDP-D-glucose pyrophosphorylase | alpha-D-glucopyranose 1-phosphate + H+ + UTP <-> UDP-alpha-D-glucose + diphosphate | system | 2.7.7.64, 2.7.7.9 | AGI88504.1 | 16829585
GALACTOKIN-RXN: galactokinase | alpha-D-galactopyranose + ATP <-> ADP + alpha-D-galactose 1-phosphate + H+ | system | 2.7.1.6 | AGI88452.1 | -
UTPHEXPURIDYLYLTRANS-RXN: UDP-galactose pyrophosphorylase;UDP-D-galactose pyrophosphorylase;UDP-galactose/glucose pyrophosphorylase;galactose-1-phosphate uridylyltransferase | alpha-D-galactose 1-phosphate + H+ + UTP <-> UDP-alpha-D-galactose + diphosphate | system | 2.7.7.64, 2.7.7.10 | AGI88454.1 | -

Genes: AGI88504.1, AGI88452.1, AGI88454.1